A KEGG organism pathway
Organism: Mycobacterium tuberculosis EAI5/NITR206 (Prokaryotes > Bacteria > Actinomycetota > Mycobacterium)
Genes are placed on KEGG's reference pathway by orthology. The organism may not use every step.

Genes:
J114_04965: short chain dehydrogenase [K00076; EC 1.1.1.159]

Compounds on the reference map, across all species:
Cholic acid; Glycocholate; Chenodeoxycholate; Lithocholic acid; Deoxycholic acid; Taurocholate; Chenodeoxycholoyl-CoA; Taurochenodeoxycholate; Glycochenodeoxycholate; Ursodiol; Murideoxycholate; Hyodeoxycholate; Ursocholate; 12-Epideoxycholic acid; alpha-Muricholate; Hyocholate; Vulpecholate; alpha-Phocaecholic acid; beta-Phocaecholate; Bitocholate; Isolithocholate; Isochenodeoxycholate; Isoursodeoxycholate; Allochenodeoxycholate; Avicholate; Haemulcholate; Allodeoxycholate; Ursodeoxycholoyl-CoA; beta-Muricholate; omega-Muricholate; Allocholic acid; 3beta,12alpha-Dihydroxy-5beta-cholanoate; Alloavicholate; Avideoxycholate; Cygnocholate; Lithocholoyl-CoA

Name of this pathway: Secondary bile acid biosynthesis - Mycobacterium tuberculosis EAI5/NITR206
KEGG pathway mtue00121
Class: Metabolism > Lipid metabolism

The secondary bile acids are derived from the primary bile acids by the enzymatic action of intestinal bacteria through the process of deconjugation and dehydroxylation. The secondary bile acids in humans include deoxycholic acid and lithocholic acid, formed from the 7alpha-dehydroxylation of cholic acid and chenodeoxycholic acid, respectively.
